Benzoate degradation in Enterococcus faecalis M7
Subsystem of AGORA2 Enterococcus faecalis M7, a genome-scale metabolic model of Enterococcus faecalis M7, version 2.01. It holds 3 reactions and 2 genes.

- 2-Hydroxymuconate <=> 4-Oxalocrotonate in the cytosol. 4-oxalocrotonate tautomerase (EC 5.3.2.6), encoded by EFM7_RS13380.
- H2O + H+ + 4-Oxalocrotonate <=> 4-Hydroxy-2-oxopentanoate + CO2 in the cytosol. 4-Oxalocrotonate decarboxylase, encoded by WP_002413445.1.
- 2-Polyprenylphenol + CO2 <=> 4-Hydroxy-3-polyprenylbenzoate + H+ in the cytosol. 4-hydroxy-3-polyprenylbenzoate carboxy-lyase, encoded by WP_002413445.1.